De Novo Triacylglycerol Biosynthesis TG(15:0/20:0/22:1(13Z)) (SMP0088990, PW090009)

Organism: Rattus norvegicus
Category: Metabolite Pathway / Metabolic
Propagated by homology from SMP0017035

Description:
A triglyceride (TG, triacylglycerol, TAG, or triacylglyceride) is an ester derived from glycerol and three fatty acids. Triglycerides are the main constituents of body fat in humans and other animals, as well as vegetable fat. They are also present in the blood to enable the bidirectional transference of adipose fat and blood glucose from the liver, and are a major component of human skin oils (Wikipedia). De novo biosynthesis of triglycerides is also known as the phosphatidic acid pathway, and it is mainly associated with the liver and adipose tissue. All membrane-localized enzymes are coloured dark green in the image. First, dihydroxyacetone phosphate (or glycerone phosphate) from glycolysis is used by the cytosolic enzyme glycerol-3-phosphate dehydrogenase [NAD(+)] to synthesize sn-glycerol 3-phosphate. Second, the mitochondrial outer membrane enzyme glycerol-3-phosphate acyltransferase esterifies an acyl-group to the sn-1 position of sn-glycerol 3-phosphate to form 1-acyl-sn-glycerol 3-phosphate (lysophosphatidic acid or LPA). The next three steps are localized to the endoplasmic reticulum membrane. The enzyme 1-acyl-sn-glycerol-3-phosphate acyltransferase converts LPA into phosphatidic acid (1,2-diacyl-sn-glycerol 3-phosphate) by esterifying an acyl-group to the sn-2 position of the glycerol backbone. Next, magnesium-dependent phosphatidate phosphatase catalyzes the conversion of phosphatidic acid into diacylglycerol. Last, the enzyme diacylglycerol O-acyltransferase synthesizes triacylglycerol from diacylglycerol and a fatty acyl-CoA.

Reactions and transport:
1. NADH + Dihydroxyacetone phosphate + Hydrogen Ion => NAD + Glycerol 3-phosphate; enzyme: Glycerol-3-phosphate dehydrogenase [NAD(+)], cytoplasmic (Gpd1l)
2. Pentadecanoyl-CoA + Glycerol 3-phosphate => Coenzyme A + LPA(15:0/0:0); enzyme: Glycerol-3-phosphate acyltransferase 2, mitochondrial (Gpat2)
3. Transport: LPA(15:0/0:0) [Mitochondrial Outer Membrane] => LPA(15:0/0:0) [Endoplasmic Reticulum Membrane]
4. Eicosanoyl-CoA + LPA(15:0/0:0) => Coenzyme A + PA(15:0/20:0); enzyme: 1-acylglycerol-3-phosphate O-acyltransferase 1
5. Water + PA(15:0/20:0) => Phosphate + DG(15:0/20:0/0:0); enzyme: Lipin 2
6. DG(15:0/20:0/0:0) + Erucoyl-CoA => Coenzyme A + TG(15:0/20:0/22:1(13Z)); enzyme: Diacylglycerol O-acyltransferase (Dgat1)

Linked pathways:
Glycolysis via Dihydroxyacetone phosphate

Proteins:
Glycerol-3-phosphate dehydrogenase [NAD(+)] (Gpd1l, D3ZAP9); Glycerol-3-phosphate acyltransferase 2, mitochondrial (Gpat2, D3ZI76); 1-acylglycerol-3-phosphate O-acyltransferase 1; Lipin 2; Diacylglycerol O-acyltransferase 1 (Dgat1, Q9ERM3)

Metabolites:
Coenzyme A; DG(15:0/20:0/0:0); Dihydroxyacetone phosphate; Eicosanoyl-CoA; Erucoyl-CoA; Glycerol 3-phosphate; Hydrogen Ion; LPA(15:0/0:0); NAD; NADH; PA(15:0/20:0); Pentadecanoyl-CoA; Phosphate; TG(15:0/20:0/22:1(13Z)); Water

References:
PMID 15057822, PMID 22673903